A KEGG organism pathway
Organism: Bacillus subtilis PY79 (Prokaryotes > Bacteria > Bacilli > Bacillus)
Projected from a reference pathway through KEGG orthologs, so not all of it need apply to this organism.
Only part of this genome's gene assignments is listed here.

[Reactions]
- Formaldehyde => Formate. Formaldehyde + NAD+ + H2O <=> Formate + NADH + H+ (R00604, EC 1.2.1.46). Catalysed by glutathione-independent formaldehyde dehydrogenase: U712_20375.
- Chloroacetaldehyde => Chloroacetic acid. Chloroacetaldehyde + NAD+ + H2O <=> Chloroacetic acid + NADH + H+ (R05286, EC 1.2.1.3). Catalysed by aldehyde dehydrogenase (NAD+): U712_10180, U712_19145, U712_19615, U712_20165.
- Chloroacetic acid => Glycolate. Chloroacetic acid + H2O <=> Glycolate + Hydrochloric acid (R05287, EC 3.8.1.2). Catalysed by 2-haloacid dehalogenase: U712_03710.
- trans-3-Chloro-2-propene-1-ol => trans-3-Chloroallyl aldehyde. trans-3-Chloro-2-propene-1-ol + NAD+ <=> trans-3-Chloroallyl aldehyde + NADH + H+ (R05233, EC 1.1.1.1). Catalysed by S-(hydroxymethyl)glutathione dehydrogenase / alcohol dehydrogenase: U712_13235.
- trans-3-Chloroallyl aldehyde => trans-3-Chloroacrylic acid. trans-3-Chloroallyl aldehyde + H2O <=> trans-3-Chloroacrylic acid + 2 H+ (R05237, EC 1.2.1.3). Catalysed by aldehyde dehydrogenase (NAD+): U712_10180, U712_19145, U712_19615, U712_20165.
- cis-3-Chloro-2-propene-1-ol => cis-3-Chloroallyl aldehyde. cis-3-Chloro-2-propene-1-ol + NAD+ <=> cis-3-Chloroallyl aldehyde + NADH + H+ (R05234, EC 1.1.1.1). Catalysed by S-(hydroxymethyl)glutathione dehydrogenase / alcohol dehydrogenase: U712_13235.
- cis-3-Chloroallyl aldehyde => cis-3-Chloroacrylic acid. cis-3-Chloroallyl aldehyde + H2O <=> cis-3-Chloroacrylic acid + 2 H+ (R05238, EC 1.2.1.3). Catalysed by aldehyde dehydrogenase (NAD+): U712_10180, U712_19145, U712_19615, U712_20165.

Name of this pathway: Chloroalkane and chloroalkene degradation - Bacillus subtilis PY79
KEGG pathway bsp00625
Class: Metabolism > Xenobiotics biodegradation and metabolism
